One subsystem of Path2Models BMID000000142584, a genome-scale metabolic model of Raoultella ornithinolytica B6: 27 reactions and 18 genes.
The model assigns no subsystems; reactions are grouped by the KEGG pathway of their KEGG reaction, so a group may be only a fragment of its pathway. Arrows are two-way because the pipeline did not curate directions.

- H(+) + NADH(2-) + folate <-> dihydrofolate(2-) + NAD(+) in the intracellular. dihydrofolate:NAD+ oxidoreductase (EC 1.5.1.3), encoded by RORB6_14990.
- H(+) + NADH(2-) + dihydrofolate(2-) <-> (6S)-5,6,7,8-tetrahydrofolate + NAD(+) in the intracellular. 5,6,7,8-tetrahydrofolate:NAD+ oxidoreductase (EC 1.5.1.3), encoded by RORB6_05260 or RORB6_14990.
- 2 H(+) + 2 NADH(2-) + folate <-> (6S)-5,6,7,8-tetrahydrofolate + 2 NAD(+) in the intracellular. 5,6,7,8-tetrahydrofolate:NAD+ oxidoreductase (EC 1.5.1.3), encoded by RORB6_14990.
- H(+) + dihydrofolate(2-) + NADPH <-> NADP(+) + (6S)-5,6,7,8-tetrahydrofolate in the intracellular. 5,6,7,8-tetrahydrofolate:NADP+ oxidoreductase (EC 1.5.1.3), encoded by RORB6_05260 or RORB6_14990.
- H(+) + NADPH + folate <-> dihydrofolate(2-) + NADP(+) in the intracellular. dihydrofolate:NADP+ oxidoreductase (EC 1.5.1.3), encoded by RORB6_14990.
- H(+) + dihydrofolate(2-) + ADP + phosphate <-> ATP + L-glutamate + 7,8-dihydropteroate in the intracellular. 7,8-dihydropteroate:L-glutamate ligase (ADP-forming) (EC 6.3.2.12, 6.3.2.17), encoded by RORB6_00980.
- 2-Amino-4-hydroxy-6-hydroxymethyl-7,8-dihydropteridine diphosphate + 4-aminobenzoate <-> diphosphate(3-) + 7,8-dihydropteroate in the intracellular. 2-amino-4-hydroxy-6-hydroxymethyl-7,8-dihydropteridine-diphosphate:4-aminobenzoate 2-amino-4-hydroxydihydropteridine-6-methenyltransferase (EC 2.5.1.15), encoded by RORB6_21475.
- H2O + 7,8-dihydropteroate <-> 4-aminobenzoate + 2-amino-6-(hydroxymethyl)-7,8-dihydropteridin-4-ol in the intracellular. 2-amino-4-hydroxy-6-hydroxymethyl-7,8-dihydropteridine:4-aminobenzoate 2-amino-4-hydroxydihydropteridine-6-methenyltransferase (EC 2.5.1.15), encoded by RORB6_21475.
- H(+) + 2-Amino-4-hydroxy-6-hydroxymethyl-7,8-dihydropteridine diphosphate + AMP <-> ATP + 2-amino-6-(hydroxymethyl)-7,8-dihydropteridin-4-ol in the intracellular. ATP:2-amino-4-hydroxy-6-hydroxymethyl-7,8-dihydropteridine 6'-pyrophosphotransferase (EC 2.7.6.3), encoded by RORB6_14470.
- 7,8-dihydroneopterin <-> glycolaldehyde + 2-amino-6-(hydroxymethyl)-7,8-dihydropteridin-4-ol in the intracellular. 2-amino-4-hydroxy-6-(D-erythro-1,2,3-trihydroxypropyl)-7,8-dihydropteridine glycolaldehyde-lyase (EC 4.1.2.25), encoded by RORB6_22000.
- H(+) + pyruvate + 4-aminobenzoate <-> 4-amino-4-deoxychorismate(1-) in the intracellular. 4-amino-4-deoxychorismate pyruvate-lyase (EC 4.1.3.38), encoded by RORB6_09190.
- chorismate(2-) + L-glutamine zwitterion <-> 4-amino-4-deoxychorismate(1-) + L-glutamate in the intracellular. chorismate:L-glutamine aminotransferase (EC 2.6.1.85), encoded by RORB6_03140.
- Tetrahydrofolyl-[Glu](n) + ATP + L-glutamate <-> Tetrahydrofolyl-[Glu](n) + ADP + phosphate in the intracellular. Tetrahydrofolyl-[Glu](n):L-glutamate gamma-ligase (ADP-forming) (EC 6.3.2.17), encoded by RORB6_00980.
- ATP + (6S)-5,6,7,8-tetrahydrofolate + L-glutamate <-> a tetrahydrofolate-glutamate + ADP + phosphate in the intracellular. Tetrahydrofolate:L-glutamate gamma-ligase (ADP-forming) (EC 6.3.2.17), encoded by RORB6_00980.
- H2O + GTP <-> diphosphate(3-) + cyclic pyranopterin monophosphate hydrate in the intracellular. GTP 8,9-lyase (cyclic pyranopterin monophosphate-forming) (EC 4.1.99.18), encoded by RORB6_11135 or RORB6_11145.
- cyclic pyranopterin monophosphate hydrate + 2 a sulfur acceptor <-> Molybdopterin in the intracellular. R09395, encoded by RORB6_11125 or RORB6_11130.
- 2 H(+) + 2 NADPH + folate <-> 2 NADP(+) + (6S)-5,6,7,8-tetrahydrofolate in the intracellular. 5,6,7,8-tetrahydrofolate:NADP+ oxidoreductase (EC 1.5.1.3), encoded by RORB6_14990.
- 3 H(+) + 7-cyano-7-deazaguanine + 2 NADPH <-> 7-ammoniomethyl-7-deazaguanine + 2 NADP(+) in the intracellular. 7-aminomethyl-7-carbaguanine:NADP+ oxidoreductase (EC 1.7.1.13), encoded by RORB6_23605.
- H(+) + H2O + GTP <-> Formamidopyrimidine nucleoside triphosphate in the intracellular. GTP 8,9-hydrolase (EC 3.5.4.16), encoded by RORB6_01565.
- H2O + Formamidopyrimidine nucleoside triphosphate <-> 2 H(+) + formate + triaminopyrimidine triphosphate in the intracellular. formamidopyrimidine nucleoside triphosphate amidohydrolase (EC 3.5.4.16), encoded by RORB6_01565.
- H(+) + triaminopyrimidine triphosphate <-> 2,5-Diamino-6-(5'-triphosphoryl-3',4'-trihydroxy-2'-oxopentyl)- amino-4-oxopyrimidine in the intracellular. 2,5-Diaminopyrimidine nucleoside triphosphate mutase (EC 3.5.4.16), encoded by RORB6_01565.
- H(+) + H2O + 7,8-dihydroneopterin 3'-triphosphate(4-) <-> 2,5-Diamino-6-(5'-triphosphoryl-3',4'-trihydroxy-2'-oxopentyl)- amino-4-oxopyrimidine in the intracellular. 2-Amino-4-hydroxy-6-(erythro-1,2,3-trihydroxypropyl) dihydropteridine triphosphate hydrolase (EC 3.5.4.16), encoded by RORB6_01565.
- H(+) + H2O + 7-cyano-7-deazaguanine + ADP + phosphate <-> NH4(+) + ATP + 7-carboxy-7-deazaguanine in the intracellular. 7-carboxy-7-carbaguanine:ammonia ligase (ADP-forming) (EC 6.3.4.20), encoded by RORB6_13190.
- H(+) + 6-carboxy-5,6,7,8-tetrahydropterin <-> NH4(+) + 7-carboxy-7-deazaguanine in the intracellular. 6-carboxy-5,6,7,8-tetrahydropterin ammonia-lyase (EC 4.3.99.3), encoded by RORB6_23700.
- 3 H2O + 7,8-dihydroneopterin 3'-triphosphate(4-) <-> 2 H(+) + 3 phosphate + 7,8-dihydroneopterin in the intracellular. 2-Amino-4-hydroxy-6-(erythro-1,2,3-trihydroxypropyl) dihydropteridine triphosphate phosphohydrolase (alkaline optimum) (EC 3.1.3.1), encoded by RORB6_13595.
- H(+) + triphosphate(4-) + 6-pyruvoyl-5,6,7,8-tetrahydropterin <-> H(+) + 7,8-dihydroneopterin 3'-triphosphate(4-) in the intracellular. 2-amino-4-hydroxy-6-(erythro-1,2,3-trihydroxypropyl) dihydropteridine triphosphate lyase (EC 4.2.3.12), encoded by RORB6_23705.
- H(+) + H2O + 7,8-dihydroneopterin 3'-triphosphate(4-) <-> 2 H(+) + 6-carboxy-5,6,7,8-tetrahydropterin + triphosphate(4-) + acetaldehyde in the intracellular. 7,8-dihydroneopterin 3'-triphosphate acetaldehyde-lyase (6-carboxy-5,6,7,8-tetrahydropterin and triphosphate-forming) (EC 4.1.2.50), encoded by RORB6_23705.

Genes: RORB6_05260, RORB6_14990, RORB6_03140, RORB6_09190, RORB6_00980, RORB6_21475, RORB6_14470, RORB6_22000, RORB6_01565, RORB6_13595, RORB6_23705, RORB6_11135, RORB6_11145, RORB6_11125, RORB6_11130, RORB6_23700, RORB6_13190, RORB6_23605

Subsystem: Folate biosynthesis